AGORA2 Pseudomonas aeruginosa E2: genome-scale metabolic model of Pseudomonas aeruginosa E2 (version 2.01)
AGORA2 reconstructs the metabolism of human-associated microbes: drafts from KBase/ModelSEED refined with the DEMETER pipeline (Heinken et al. 2023, PMID 36658342).

The model has 2248 reactions, 2116 metabolites and 1604 genes. Metabolites by compartment: cytoplasm 1764, extracellular 176, periplasm 176.
Reactions are grouped by the subsystem they have in other AGORA2 strains.

Subsystems (reactions, genes):
- Transport, periplasmatic: 363, 0
- Glycerophospholipid metabolism: 195, 81
- Exchange/demand reaction: 192, 117
- Fatty acid synthesis: 144, 61
- Nucleotide interconversion: 75, 57
- Xenobiotics metabolism: 60, 67
- Valine, leucine, and isoleucine metabolism: 54, 102
- Arginine and proline metabolism: 49, 89
- Cell wall biosynthesis: 39, 44
- Fatty acid oxidation: 33, 49
- Vitamin B12 metabolism: 33, 32
- Folate metabolism: 30, 39
- Lipopolysaccharide biosynthesis: 30, 28
- Respiration: 30, 34
- Methionine and cysteine metabolism: 29, 51
- Pyruvate metabolism: 29, 70
- Glycolysis/gluconeogenesis: 29, 68
- Flavonoid, isoflavonoid, and polyphenol metabolism: 28, 31
- Glycine, serine, alanine, and threonine metabolism: 27, 63
- Lysine metabolism: 26, 32
- Citric acid cycle: 24, 30
- Tyrosine metabolism: 23, 57
- Ubiquinone and other terpenoid-quinone biosynthesis: 22, 13
- NAD metabolism: 22, 32
- Miscellaneous: 21, 58
- Pentose phosphate pathway: 21, 24
- Phenylalanine metabolism: 21, 37
- Histidine metabolism: 21, 49
- Biotin metabolism: 20, 14
- Tryptophan metabolism: 20, 55
- Peptide metabolism: 20, 9
- Fructose and mannose metabolism: 20, 35
- Pyrimidine catabolism: 19, 19
- Glyoxylate and dicarboxylate metabolism: 18, 52
- Propanoate metabolism: 17, 43
- Terpenoid backbone biosynthesis: 17, 14
- Vitamin B6 metabolism: 16, 23
- Purine catabolism: 16, 32
- Glutamate metabolism: 15, 18
- Vitamin B2 metabolism: 15, 23
- Benzoate degradation: 14, 22
- Butanoate metabolism: 14, 27
- Sulfur metabolism: 14, 40
- Nitrogen metabolism: 14, 9
- CoA synthesis: 13, 13
- Aminosugar metabolism: 13, 16
- Thiamine metabolism: 13, 19
- Glutathione metabolism: 12, 29
- Purine synthesis: 12, 17
- Starch and sucrose metabolism: 12, 13
- Pentose and glucuronate interconversions: 11, 20
- Alanine and aspartate metabolism: 11, 26
- Beta-alanine metabolism: 10, 36
- Aminobenzoate degradation: 10, 18
- Urea cycle: 9, 17
- Pyrimidine synthesis: 9, 23
- Heme synthesis: 9, 12
- Inositol phosphate metabolism: 9, 15
- Drug metabolism: 8, 3
- Vitamin A metabolism: 7, 17
- Sphingolipid metabolism: 6, 3
- Others: 6, 13
- Nucleotide salvage pathway: 5, 9
- N-glycan degradation: 5, 4
- O-glycan degradation: 5, 2
- Selenoamino acid metabolism: 5, 10
- Unassigned: 5, 9
- Steroid metabolism: 4, 15
- Transport, extracellular: 4, 2
- Atrazine degradation: 4, 6
- Phenylpropanoid biosynthesis: 4, 2
- Tetrahydrobiopterin metabolism: 4, 6
- Cholesterol metabolism: 4, 4
- Reactions with no subsystem: 4, 3
- Methane metabolism: 4, 5
- Nucleotide sugar metabolism: 3, 6
- Galactose metabolism: 3, 6
- Squalene and cholesterol synthesis: 3, 5
- Bile acid metabolism: 3, 11
- Fatty acid biosynthesis: 3, 11
- Porphyrin and chlorophyll metabolism: 3, 2
- ROS detoxification: 3, 15
- Biosynthesis of 12-, 14- and 16-membered macrolides: 2, 1
- Ascorbate and aldarate metabolism: 2, 5
- Zeatin biosynthesis: 2, 2
- Fluorobenzoate degradation: 2, 2
- Toluene degradation: 2, 12
- Carbon fixation pathways in prokaryotes: 2, 23
- Nicotine degradation: 2, 2
- Diterpenoid biosynthesis: 2, 1
- tRNA Charging: 2, 3
- Geraniol degradation: 2, 14
- Xylene degradation: 2, 1
- Taurine and hypotaurine metabolism: 2, 3
- Histone phosphorylation: 2, 4
- Limonene and pinene degradation: 2, 3
- Primary amine metabolism: 2, 5
- Bile acid synthesis: 2, 13
- Plant polysaccharide degradation: 1, 1
- Phosphonate and phosphinate metabolism: 1, 1
- C5-branched dibasic acid metabolism: 1, 2
- Caffeine metabolism: 1, 1
- Chondroitin sulfate degradation: 1, 1
- Vitamin C metabolism: 1, 1
- Arachidonic acid metabolism: 1, 4
- Biosynthesis of siderophore group nonribosomal peptides: 1, 3
- Naphthalene degradation: 1, 1
- D-Arginine and D-ornithine metabolism: 1, 3
- Oxalate metabolism: 1, 1
- Cyanoamino acid metabolism: 1, 5
- Aminophosphonate metabolism: 1, 2
- CoA catabolism: 1, 2
- Oxidative phosphorylation: 1, 2
- Lipoate metabolism: 1, 1
- Isoquinoline alkaloid biosynthesis: 1, 1
- Carbon fixation in photosynthetic organisms: 1, 1
- Transport: 1, 0